halo_metacyc_kegg (Halo-GEM), a genome-scale metabolic model of an organism that the file does not name: subsystems with one or two reactions (part 2 of 7)

1. gluconokinase;D-gluconate kinase, EC 2.7.1.12
   ATP + D-gluconate => ADP + D-gluconate 6-phosphate + H+  (system)
   Genes: TD01GL001009
Subsystem: sorbitol biosynthesis II

1. homoserine kinase, EC 2.7.1.39
   ATP + L-homoserine => ADP + O-phospho-L-homoserine + H+  (system)
   Genes: TD01GL003170
2. threonine synthase, EC 4.2.3.1
   O-phospho-L-homoserine + H2O => phosphate + L-threonine  (system)
   Genes: TD01GL000470
Subsystem: L-threonine biosynthesis

1. Acyl-coenzyme A thioesterase 8;Acyl-coenzyme A thioesterase 9, mitochondrial;acyl-CoA thioesterase;Cytosolic acyl coenzyme A thioester hydrolase, EC 3.1.2.2
   Saturated-Fatty-Acyl-CoA + H2O => CoA + CPD66-39 + H+  (system)
   Genes: TD01GL002597
Subsystem: acyl-CoA hydrolysis

1. thiosulfate sulfurtransferase;thiosulfite-cleaving enzyme;thiosulfate-sulfurtransferase, EC 2.8.1.1
   hydrogen cyanide + thiosulfate => thiocyanate + 2 H+ + sulfite  (system)
   Genes: TD01GL002385
Subsystem: thiosulfate disproportionation IV (rhodanese)

1. acetyl-CoA C-acetyltransferase;acetyl-CoA acetyltransferase;acetoacetyl-CoA beta-ketothiolase;acetoacetyl-CoA thiolase, EC 2.3.1.16, 2.3.1.9
   2 acetyl-CoA <=> acetoacetyl-CoA + CoA  (system)
   Genes: TD01GL000367 or TD01GL001300 or TD01GL001318
2. glycerate 2-kinase, EC 2.7.1.165
   ATP + (R)-glycerate => 2-phospho-D-glycerate + ADP + H+  (system)
   Genes: TD01GL001378 or TD01GL003158
Subsystem: 2-deoxy-D-ribose degradation II

1. acetyl-CoA C-acetyltransferase;acetyl-CoA acetyltransferase;acetoacetyl-CoA beta-ketothiolase;acetoacetyl-CoA thiolase, EC 2.3.1.16, 2.3.1.9
   2 acetyl-CoA <=> acetoacetyl-CoA + CoA  (system)
   Genes: TD01GL000367 or TD01GL001300 or TD01GL001318
2. (S)-3-hydroxybutanoyl-CoA dehydrogeanse;(S)-3-hydroxybutyryl-CoA dehydrogenase;hydroxybutyryl-coA dehydrogenase, EC 1.1.1.35
   NAD+ + (S)-3-hydroxybutanoyl-CoA <=> acetoacetyl-CoA + NADH + H+  (system)
   Genes: TD01GL000991
Subsystem: methyl tert-butyl ether degradation

1. acetyl-CoA C-acetyltransferase;acetyl-CoA acetyltransferase;acetoacetyl-CoA beta-ketothiolase;acetoacetyl-CoA thiolase, EC 2.3.1.16, 2.3.1.9
   2 acetyl-CoA <=> acetoacetyl-CoA + CoA  (system)
   Genes: TD01GL000367 or TD01GL001300 or TD01GL001318
2. (S)-3-hydroxybutanoyl-CoA dehydrogeanse;(S)-3-hydroxybutyryl-CoA dehydrogenase;hydroxybutyryl-coA dehydrogenase, EC 1.1.1.35
   NAD+ + (S)-3-hydroxybutanoyl-CoA <=> acetoacetyl-CoA + NADH + H+  (system)
   Genes: TD01GL000991
Subsystem: 2-methylpropene degradation

1. acetyl-CoA C-acetyltransferase;acetyl-CoA acetyltransferase;acetoacetyl-CoA beta-ketothiolase;acetoacetyl-CoA thiolase, EC 2.3.1.16, 2.3.1.9
   2 acetyl-CoA <=> acetoacetyl-CoA + CoA  (system)
   Genes: TD01GL000367 or TD01GL001300 or TD01GL001318
Subsystem: mevalonate pathway III (archaea)

1. acetyl-CoA C-acetyltransferase;acetyl-CoA acetyltransferase;acetoacetyl-CoA beta-ketothiolase;acetoacetyl-CoA thiolase, EC 2.3.1.16, 2.3.1.9
   2 acetyl-CoA <=> acetoacetyl-CoA + CoA  (system)
   Genes: TD01GL000367 or TD01GL001300 or TD01GL001318
Subsystem: mevalonate pathway I

1. acetyl-CoA C-acetyltransferase;acetyl-CoA acetyltransferase;acetoacetyl-CoA beta-ketothiolase;acetoacetyl-CoA thiolase, EC 2.3.1.16, 2.3.1.9
   2 acetyl-CoA <=> acetoacetyl-CoA + CoA  (system)
   Genes: TD01GL000367 or TD01GL001300 or TD01GL001318
Subsystem: isoprene biosynthesis II (engineered)

1. acetyl-CoA C-acetyltransferase;acetyl-CoA acetyltransferase;acetoacetyl-CoA beta-ketothiolase;acetoacetyl-CoA thiolase, EC 2.3.1.16, 2.3.1.9
   2 acetyl-CoA <=> acetoacetyl-CoA + CoA  (system)
   Genes: TD01GL000367 or TD01GL001300 or TD01GL001318
2. acetoacetyl-CoA transferase, EC 3.1.2.11
   acetoacetyl-CoA + H2O => acetoacetate + CoA + H+  (system)
   Genes: TD01GL000277
Subsystem: isopropanol biosynthesis (engineered)

1. acetyl-CoA C-acetyltransferase;acetyl-CoA acetyltransferase;acetoacetyl-CoA beta-ketothiolase;acetoacetyl-CoA thiolase, EC 2.3.1.16, 2.3.1.9
   2 acetyl-CoA <=> acetoacetyl-CoA + CoA  (system)
   Genes: TD01GL000367 or TD01GL001300 or TD01GL001318
2. acetoacetyl-CoA reductase;3-hydroxybutyryl-CoA dehydrogenase, EC 1.1.1.36
   acetoacetyl-CoA + NADPH + H+ => (3R)-3-hydroxybutanoyl-CoA + NADP+  (system)
   Genes: TD01GL000448 or TD01GL001906
   Evidence: PMID 10099235
Subsystem: polyhydroxybutanoate biosynthesis

1. acetyl-CoA C-acetyltransferase;acetyl-CoA acetyltransferase;acetoacetyl-CoA beta-ketothiolase;acetoacetyl-CoA thiolase, EC 2.3.1.16, 2.3.1.9
   2 acetyl-CoA <=> acetoacetyl-CoA + CoA  (system)
   Genes: TD01GL000367 or TD01GL001300 or TD01GL001318
Subsystem: mevalonate pathway II (archaea)

1. acetyl-CoA C-acetyltransferase;acetyl-CoA acetyltransferase;acetoacetyl-CoA beta-ketothiolase;acetoacetyl-CoA thiolase, EC 2.3.1.16, 2.3.1.9
   2 acetyl-CoA <=> acetoacetyl-CoA + CoA  (system)
   Genes: TD01GL000367 or TD01GL001300 or TD01GL001318
2. acetoacetyl-CoA transferase;acetate-acetoacetate CoA-transferase, EC 2.8.3.9
   acetoacetate + acetyl-CoA <=> acetate + acetoacetyl-CoA  (system)
   Genes: TD01GL000277 or TD01GL000278
Subsystem: acetoacetate degradation (to acetyl CoA)

1. NADPH-dependent curcumin reductase
   curcumin + NADPH + H+ => dihydrocurcumin + NADP+  (system)
   Genes: TD01GL000837 or TD01GL000845
   Evidence: PMID 21467222
2. NADPH-dependent dihydrocurcumin reductase
   dihydrocurcumin + NADPH + H+ => tetrahydrocurcumin + NADP+  (system)
   Genes: TD01GL000837 or TD01GL000845
   Evidence: PMID 21467222
Subsystem: curcumin degradation

1. L-lactate dehydrogenase
   ETR-Quinones + (S)-lactate => ETR-Quinols + pyruvate  (system)
   Genes: TD01GL000070 or TD01GL001814
   Evidence: PMID 15911532
Subsystem: L-lactaldehyde degradation (aerobic)

1. UDP-sulfoquinovose:DAG sulfoquinovosyltransferase;sulfoquinovosyldiacylglycerol synthase
   1,2-Diacyl-sn-glycerol + UDP-alpha-D-sulfoquinovopyranose => H+ + SULFOQUINOVOSYLDIACYLGLYCEROL + UDP  (system)
   Genes: TD01GL000249
Subsystem: sulfoquinovosyl diacylglycerol biosynthesis

1. phosphatidylglycerolphosphate synthase;CDP-diacylglycerol glycerol-3-phosphate 3-phosphatidyltransferase;CDP-diacylglycerol--glycerol-3-phosphate 3-phosphatidyltransferase;CDP-diacylglycerolmdashglycerol-3-phosphate 3-phosphatidyltransferase, EC 2.7.8.5
   CDP-DAG + sn-glycerol 3-phosphate => CMP + 1-(3-sn-phosphatidyl)-sn-glycerol 3-phosphate + H+  (system)
   Genes: TD01GL001261
2. phosphatidylglycerophosphatase;phosphatidylglycerolphosphate phosphatase, EC 3.1.3.27
   1-(3-sn-phosphatidyl)-sn-glycerol 3-phosphate + H2O => L-1-PHOSPHATIDYL-GLYCEROL + phosphate  (system)
   Genes: TD01GL002569
Subsystem: cardiolipin biosynthesis II

1. phosphatidylglycerolphosphate synthase;CDP-diacylglycerol glycerol-3-phosphate 3-phosphatidyltransferase;CDP-diacylglycerol--glycerol-3-phosphate 3-phosphatidyltransferase;CDP-diacylglycerolmdashglycerol-3-phosphate 3-phosphatidyltransferase, EC 2.7.8.5
   CDP-DAG + sn-glycerol 3-phosphate => CMP + 1-(3-sn-phosphatidyl)-sn-glycerol 3-phosphate + H+  (system)
   Genes: TD01GL001261
2. phosphatidylglycerophosphatase;phosphatidylglycerolphosphate phosphatase, EC 3.1.3.27
   1-(3-sn-phosphatidyl)-sn-glycerol 3-phosphate + H2O => L-1-PHOSPHATIDYL-GLYCEROL + phosphate  (system)
   Genes: TD01GL002569
Subsystem: cardiolipin biosynthesis III

1. phosphatidylglycerolphosphate synthase;CDP-diacylglycerol glycerol-3-phosphate 3-phosphatidyltransferase;CDP-diacylglycerol--glycerol-3-phosphate 3-phosphatidyltransferase;CDP-diacylglycerolmdashglycerol-3-phosphate 3-phosphatidyltransferase, EC 2.7.8.5
   CDP-DAG + sn-glycerol 3-phosphate => CMP + 1-(3-sn-phosphatidyl)-sn-glycerol 3-phosphate + H+  (system)
   Genes: TD01GL001261
2. phosphatidylglycerophosphatase;phosphatidylglycerolphosphate phosphatase, EC 3.1.3.27
   1-(3-sn-phosphatidyl)-sn-glycerol 3-phosphate + H2O => L-1-PHOSPHATIDYL-GLYCEROL + phosphate  (system)
   Genes: TD01GL002569
Subsystem: phosphatidylglycerol biosynthesis I (plastidic)

1. phosphatidylglycerolphosphate synthase;CDP-diacylglycerol glycerol-3-phosphate 3-phosphatidyltransferase;CDP-diacylglycerol--glycerol-3-phosphate 3-phosphatidyltransferase;CDP-diacylglycerolmdashglycerol-3-phosphate 3-phosphatidyltransferase, EC 2.7.8.5
   CDP-DAG + sn-glycerol 3-phosphate => CMP + 1-(3-sn-phosphatidyl)-sn-glycerol 3-phosphate + H+  (system)
   Genes: TD01GL001261
2. phosphatidylglycerophosphatase;phosphatidylglycerolphosphate phosphatase, EC 3.1.3.27
   1-(3-sn-phosphatidyl)-sn-glycerol 3-phosphate + H2O => L-1-PHOSPHATIDYL-GLYCEROL + phosphate  (system)
   Genes: TD01GL002569
Subsystem: phosphatidylglycerol biosynthesis II (non-plastidic)

1. 1-oleoylglycerol lipase, EC 3.1.1.23
   1-oleoyl-sn-glycerol + H2O => glycerol + oleate + H+  (system)
   Genes: TD01GL001818
   Evidence: PMID 20554061
Subsystem: monoacylglycerol metabolism (yeast)

1. pimeloyl-CoA synthetase;6-carboxyhexanoate-CoA ligase;6-carboxyhexanoate--CoA ligase, EC 6.2.1.14
   ATP + CoA + pimelate => AMP + pimeloyl-CoA + diphosphate  (system)
   Genes: TD01GL000626
2. 8-amino-7-oxononanoate synthase, EC 2.3.1.47
   pimeloyl-CoA + L-alanine + H+ => 8-amino-7-oxononanoate + CO2 + CoA  (system)
   Genes: TD01GL000626
Subsystem: 8-amino-7-oxononanoate biosynthesis III

1. glucose-6-phosphate isomerase;phosphoglucose isomerase;phosphohexose isomerase;glucose 6-phosphate isomerase;Glucose-6-phosphate isomerase, EC 5.3.1.9
   D-glucose-6-phosphate <=> beta-D-fructofuranose 6-phosphate  (system)
   Genes: TD01GL001404 or TD01GL002404
2. L-glutaminemdashD-fructose-6-phosphate aminotransferase;D-glucosamine-6-phosphate synthase;glucosamine:fructose-6-phosphate aminotransferase;glutamine:fructose-6-phosphate amidotransferase;glutaminemdashfructose-6-phosphate transaminase;glucosamine-fructose-6-phosphate aminotransferase, EC 2.6.1.16
   beta-D-fructofuranose 6-phosphate + L-glutamine <=> D-Glucosamine phosphate + L-glutamate  (system)
   Genes: TD01GL002494
Subsystem: UDP-N-acetyl-D-galactosamine biosynthesis III

1. L-glutaminemdashD-fructose-6-phosphate aminotransferase;D-glucosamine-6-phosphate synthase;glucosamine:fructose-6-phosphate aminotransferase;glutamine:fructose-6-phosphate amidotransferase;glutaminemdashfructose-6-phosphate transaminase;glucosamine-fructose-6-phosphate aminotransferase, EC 2.6.1.16
   beta-D-fructofuranose 6-phosphate + L-glutamine <=> D-Glucosamine phosphate + L-glutamate  (system)
   Genes: TD01GL002494
2. phosphoglucosamine mutase, EC 5.4.2.10
   D-Glucosamine phosphate <=> alpha-D-glucosamine 1-phosphate  (system)
   Genes: TD01GL002493
Subsystem: CMP-legionaminate biosynthesis I

1. Cytosolic acyl coenzyme A thioester hydrolase;acyl-CoA thioesterase
   (3E,5Z)-tetradeca-3,5-dienoyl-CoA + H2O => CoA + (3E,5Z)-tetradecadienoate + H+  (system)
   Genes: TD01GL002008
Subsystem: oleate beta-oxidation (thioesterase-dependent, yeast)

1. riboflavin kinase, EC 2.7.1.26
   ATP + riboflavin => ADP + FMN + H+  (system)
   Genes: TD01GL003251
2. FAD synthetase;FMN adenylyltransferase, EC 2.7.7.2
   ATP + FMN + H+ => FAD + diphosphate  (system)
   Genes: TD01GL003251
Subsystem: flavin biosynthesis IV (mammalian)

1. icotinate-nucleotide--benzimidazole phosphoribosyltransferase, EC 2.4.2.21
   5-methylbenzimidazole + beta-nicotinate D-ribonucleotide => 5-methylbenzimidazole ribotide phosphate + nicotinate + H+  (system)
   Genes: TD01GL001445
   Evidence: PMID 26246619
Subsystem: 5-methylbenzimidazolyl adenosylcobamide biosynthesis from adenosylcobinamide-GDP

1. 1,4-dihydroxy-2-naphthoate octaprenyltransferase, EC 2.5.1.74
   1,4-dihydroxy-2-naphthoate + all-trans-octaprenyl diphosphate + H+ => CO2 + demethylmenaquinol-8 + diphosphate  (system)
   Genes: TD01GL002100
Subsystem: demethylmenaquinol-8 biosynthesis I

1. 7-cyano-7-deazaguanine synthase, EC 6.3.4.20
   ammonium + ATP + 7-carboxy-7-deazaguanine => preQ0 + ADP + H+ + phosphate + H2O  (system)
   Genes: TD01GL001692
2. GTP cyclohydrolase;GTP cyclohydrolase I, EC 3.5.4.16
   GTP + H2O => 7,8-dihydroneopterin 3'-triphosphate + formate + H+  (system)
   Genes: TD01GL002049
Subsystem: preQ0 biosynthesis

1. lyngbyatoxin A monooxygenase
   lyngbyatoxin A + NADPH + oxygen + H+ => lyngbyatoxin C + NADP+ + H2O  (system)
   Genes: TD01GL000572
2. lyngbyatoxin A monooxygenase
   lyngbyatoxin A + NADPH + oxygen + H+ => lyngbyatoxin B + NADP+ + H2O  (system)
   Genes: TD01GL000572
Subsystem: lyngbyatoxin biosynthesis

1. 2-oxo-6-methylthiohexanoate aminotransferase
   Amino-Acids-20 + 6-(methylsulfanyl)-2-oxohexanoate <=> 2-Oxo-carboxylates + L-dihomomethionine  (system)
   Genes: TD01GL000590
Subsystem: aliphatic glucosinolate biosynthesis, side chain elongation cycle

1. xyulokinase;xylulokinase;xylulose kinase;D-xyulokinase;D-xylulokinase;D-xylulose kinase, EC 2.7.1.17
   ATP + D-xylulose => ADP + H+ + D-xylulose 5-phosphate  (system)
   Genes: TD01GL001034
Subsystem: D-xylose degradation I

1. xyulokinase;xylulokinase;xylulose kinase;D-xyulokinase;D-xylulokinase;D-xylulose kinase, EC 2.7.1.17
   ATP + D-xylulose => ADP + H+ + D-xylulose 5-phosphate  (system)
   Genes: TD01GL001034
Subsystem: D-arabitol degradation

1. acyl-CoA synthetase;short chain fatty acid CoA ligase;octanoyl-CoA synthetase, EC 6.2.1.3
   ATP + CoA + octanoate => AMP + octanoyl-CoA + diphosphate  (system)
   Genes: TD01GL001319
2. RXN-14275
   (R)-3-hydroxyoctanoyl-CoA + NAD+ => 3-oxooctanoyl-CoA + NADH + H+  (system)
   Genes: TD01GL001327
   Evidence: PMID 8687463
Subsystem: 6-gingerol analog biosynthesis (engineered)

1. acyl-CoA synthetase;short chain fatty acid CoA ligase;octanoyl-CoA synthetase, EC 6.2.1.3
   ATP + CoA + octanoate => AMP + octanoyl-CoA + diphosphate  (system)
   Genes: TD01GL001319
2. rubredoxin NAD+ reductase;rubredoxin-NAD+ reductase, EC 1.18.1.1
   NAD+ + H+ + 2 Reduced-Rubredoxins <=> NADH + 2 Oxidized-Rubredoxins  (system)
   Genes: TD01GL003742
Subsystem: octane oxidation

1. phosphatidylcholine synthase, EC 2.7.8.24
   CDP-DAG + choline => CMP + Lecithin + H+  (system)
   Genes: TD01GL003357
Subsystem: phosphatidylcholine biosynthesis VI

1. phospho-N-acetylmuramoyl-pentapeptide-transferase, EC 2.7.8.13
   UDP-N-acetyl-alpha-D-muramoyl-L-alanyl-gamma-D-glutamyl-meso-2,6-diaminopimeloyl-D-alanyl-D-alanine + di-trans,octa-cis-undecaprenyl phosphate => undecaprenyldiphospho-N-acetylmuramoyl-L-alanyl-gamma-D-glutamyl-meso-2,6-diaminopimeloyl-D-alanyl-D-alanine + UMP  (system)
   Genes: TD01GL002304
2. N-acetylglucosaminyl transferase, EC 2.4.1.227
   undecaprenyldiphospho-N-acetylmuramoyl-L-alanyl-gamma-D-glutamyl-meso-2,6-diaminopimeloyl-D-alanyl-D-alanine + UDP-N-acetyl-alpha-D-glucosamine <=> ditrans,octacis-undecaprenyldiphospho-[(N-acetyl-beta-D-glucosaminyl)-(1,4)-]-N-acetyl-alpha-D-muramoyl-L-alanyl-gamma-D-glutamyl-meso-2,6-diaminopimeloyl-D-alanyl-D-alanine + H+ + UDP  (system)
   Genes: TD01GL002301
Subsystem: peptidoglycan biosynthesis I (meso-diaminopimelate containing)

1. D-sedoheptulose 7-phosphate isomerase, EC 5.3.1.28
   Sedoheptulose7-phosphate => D-glycero-D-manno-heptose 7-phosphate  (system)
   Genes: TD01GL002314
2. D-glycero-alpha-D-manno-heptose 1,7-bisphosphate 7-phosphatase, EC 3.1.3.83
   D-glycero-alpha-D-manno-heptose 1,7-bisphosphate + H2O => D-glycero-alpha-D-manno-heptose 1-phosphate + phosphate  (system)
   Genes: TD01GL000005
Subsystem: GDP-D-glycero-alpha-D-manno-heptose biosynthesis

1. GDP reductase, EC 1.17.4.1
   GDP + Red-Thioredoxin => dGDP + Ox-Thioredoxin + H2O  (system)
   Genes: TD01GL000136 or TD01GL002250 or TD01GL002249
2. dGDP kinase, EC 2.7.4.6
   ATP + dGDP => ADP + dGTP  (system)
   Genes: TD01GL000661 or TD01GL003061
Subsystem: guanosine deoxyribonucleotides de novo biosynthesis I

1. xanthosine phosphorylase;purine nucleoside phosphorylase, EC 2.4.2.1
   phosphate + xanthosine => alpha-D-ribose-1-phosphate + xanthine  (system)
   Genes: TD01GL000923
   Evidence: PMID 11337031, 12180982
2. xanthine phosphoribosyltransferase, EC 2.4.2.22
   5-phospho-alpha-D-ribose 1-diphosphate + xanthine => diphosphate + XMP  (system)
   Genes: TD01GL001667
Subsystem: xanthine and xanthosine salvage

1. AMP nucleosidase, EC 3.2.2.4
   AMP + H2O => adenine + ribose-5-phosphate  (system)
   Genes: TD01GL001920
Subsystem: adenosine nucleotides degradation III

1. 5'-methylthioadenosine nucleosidase;MTA nucleosidase, EC 3.2.2.16
   S-methyl-5'-thioadenosine + H2O => adenine + 5-(methylsulfanyl)-alpha-D-ribose  (system)
   Genes: TD01GL001901
Subsystem: S-methyl-5'-thioadenosine degradation IV

1. GTP cyclohydrolase;GTP cyclohydrolase I, EC 3.5.4.16
   GTP + H2O => 7,8-dihydroneopterin 3'-triphosphate + formate + H+  (system)
   Genes: TD01GL002049
Subsystem: threo-tetrahydrobiopterin biosynthesis

1. GTP cyclohydrolase;GTP cyclohydrolase I, EC 3.5.4.16
   GTP + H2O => 7,8-dihydroneopterin 3'-triphosphate + formate + H+  (system)
   Genes: TD01GL002049
Subsystem: erythro-tetrahydrobiopterin biosynthesis I

1. GTP cyclohydrolase;GTP cyclohydrolase I, EC 3.5.4.16
   GTP + H2O => 7,8-dihydroneopterin 3'-triphosphate + formate + H+  (system)
   Genes: TD01GL002049
Subsystem: erythro-tetrahydrobiopterin biosynthesis II

1. GTP cyclohydrolase;GTP cyclohydrolase I, EC 3.5.4.16
   GTP + H2O => 7,8-dihydroneopterin 3'-triphosphate + formate + H+  (system)
   Genes: TD01GL002049
2. ATP:2-amino-4-hydroxy-6-hydroxymethyl-7,8-dihydropteridine 6-diphosphotransferase;2-amino-4-hydroxy-6-hydroxymethyldihydropteridine pyrophosphokinase;2-amino-4-hydroxy-6-hydroxymethyldihydropteridine diphosphokinase;6-hydroxymethyl-7,8-dihydropterin pyrophosphokinase, EC 2.7.6.3
   6-(hydroxymethyl)-7,8-dihydropterin + ATP => AMP + (7,8-dihydropterin-6-yl)methyl diphosphate + H+  (system)
   Genes: TD01GL000371
Subsystem: 6-hydroxymethyl-dihydropterin diphosphate biosynthesis IV (Plasmodium)

1. GTP cyclohydrolase;GTP cyclohydrolase I, EC 3.5.4.16
   GTP + H2O => 7,8-dihydroneopterin 3'-triphosphate + formate + H+  (system)
   Genes: TD01GL002049
Subsystem: drosopterin and aurodrosopterin biosynthesis

1. GTP cyclohydrolase;GTP cyclohydrolase I, EC 3.5.4.16
   GTP + H2O => 7,8-dihydroneopterin 3'-triphosphate + formate + H+  (system)
   Genes: TD01GL002049
Subsystem: tetrahydromonapterin biosynthesis

1. GTP cyclohydrolase;GTP cyclohydrolase I, EC 3.5.4.16
   GTP + H2O => 7,8-dihydroneopterin 3'-triphosphate + formate + H+  (system)
   Genes: TD01GL002049
2. ATP:2-amino-4-hydroxy-6-hydroxymethyl-7,8-dihydropteridine 6-diphosphotransferase;2-amino-4-hydroxy-6-hydroxymethyldihydropteridine pyrophosphokinase;2-amino-4-hydroxy-6-hydroxymethyldihydropteridine diphosphokinase;6-hydroxymethyl-7,8-dihydropterin pyrophosphokinase, EC 2.7.6.3
   6-(hydroxymethyl)-7,8-dihydropterin + ATP => AMP + (7,8-dihydropterin-6-yl)methyl diphosphate + H+  (system)
   Genes: TD01GL000371
Subsystem: 6-hydroxymethyl-dihydropterin diphosphate biosynthesis I

1. urease, EC 3.5.1.5
   2 H+ + urea + H2O <=> 2 ammonium + CO2  (system)
   Genes: TD01GL003592 or TD01GL003593 or TD01GL003594
Subsystem: urea degradation II

1. S-methyl-L-methionine:homocysteine S-methyltransferase;S-methylmethionine:homocysteine S-methyltransferase;S-methylmethionine homocysteine methyltransferase, EC 2.1.1.10
   S-methyl-L-methionine + L-homocysteine => 2 L-methionine + H+  (system)
   Genes: TD01GL002710
2. methionine synthase;cob(I)alamin-dependent methionine synthase, EC 2.1.1.13
   5-METHYL-THF-GLU-N + L-homocysteine => L-methionine + H4PteGlun  (system)
   Genes: TD01GL001839
Subsystem: L-methionine salvage from L-homocysteine

1. S-methyl-L-methionine:homocysteine S-methyltransferase;S-methylmethionine:homocysteine S-methyltransferase;S-methylmethionine homocysteine methyltransferase, EC 2.1.1.10
   S-methyl-L-methionine + L-homocysteine => 2 L-methionine + H+  (system)
   Genes: TD01GL002710
Subsystem: S-methyl-L-methionine cycle

1. methylglutaconyl-CoA hydratase, mitochondrial;3-methylglutaconyl-CoA hydratase, EC 4.2.1.18
   (S)-3-hydroxy-3-methylglutaryl-CoA <=> 3-methylglutaconyl-CoA + H2O  (system)
   Genes: TD01GL002204
Subsystem: ferrichrome A biosynthesis

1. glutamate--L-cysteine ligase;glutamate--cysteine ligase;gamma-glutamylcysteine synthetase;glutamatemdashcysteine ligase;glutamate-cysteine ligase, EC 6.3.2.2
   ATP + L-cysteine + L-glutamate => ADP + gamma-L-glutamyl-L-cysteine + H+ + phosphate  (system)
   Genes: TD01GL002556
2. glutathione synthetase, EC 6.3.2.3
   ATP + glycine + gamma-L-glutamyl-L-cysteine => ADP + glutathione + H+ + phosphate  (system)
   Genes: TD01GL000036
Subsystem: glutathione biosynthesis

1. alanine dehydrogenase;L-alanine dehydrogenase, EC 1.4.1.1
   L-alanine + NAD+ + H2O => ammonium + NADH + H+ + pyruvate  (system)
   Genes: TD01GL000513
Subsystem: L-alanine degradation IV

1. trehalose-6-phosphate hydrolase, EC 3.2.1.93
   alpha,alpha-trehalose 6-phosphate + H2O => D-glucose-6-phosphate + D-Glucose  (system)
   Genes: TD01GL001415 or TD01GL001422
2. glucokinase;D-glucopyranose 6-kinase;hexokinase;ATP:D-glucose 6-phosphotransferase;alpha-D-glucopyranose 6-kinase, EC 2.7.1.1, 2.7.1.2
   ATP + D-Glucose => ADP + D-glucose-6-phosphate + H+  (system)
   Genes: TD01GL001443
Subsystem: trehalose degradation I (low osmolarity)

1. CMP kinase;cytidine monophosphate kinase, EC 2.7.4.14, 2.7.4.25
   ATP + CMP <=> ADP + CDP  (system)
   Genes: TD01GL002003
2. CDP kinase, EC 2.7.4.6
   ATP + CDP => ADP + CTP  (system)
   Genes: TD01GL000661 or TD01GL003061
Subsystem: CMP phosphorylation

1. L-threonine aldolase, EC 4.1.2.48, 4.1.2.5
   L-threonine <=> acetaldehyde + glycine  (system)
   Genes: TD01GL000854
2. acylating aldehyde dehydrogenase;acetaldehyde dehydrogenase;acetaldehyde dehydrogenase (acetylating);acetaldehyde dehydrogenase (acylating), EC 1.2.1.10
   acetaldehyde + CoA + NAD+ <=> acetyl-CoA + NADH + H+  (system)
   Genes: TD01GL000435
Subsystem: L-threonine degradation IV

1. L-threonine aldolase, EC 4.1.2.48, 4.1.2.5
   L-threonine <=> acetaldehyde + glycine  (system)
   Genes: TD01GL000854
Subsystem: glycine biosynthesis IV

1. alanylglutamate dipeptidase, EC 3.4.13.18
   L-alanyl-L-glutamate + H2O => L-glutamate + L-alanine  (system)
   Genes: TD01GL003160
Subsystem: muropeptide degradation

1. CTP synthetase;CTP synthase, EC 6.3.4.2
   ATP + L-glutamine + UTP + H2O => ADP + CTP + L-glutamate + 2 H+ + phosphate  (system)
   Genes: TD01GL000731
2. CMP phosphatase, EC 3.1.3.91, 3.1.3.5
   CMP + H2O => cytidine + phosphate  (system)
   Genes: TD01GL000254 or TD01GL002927 or TD01GL002562
Subsystem: UTP and CTP dephosphorylation I

1. CTP synthetase;CTP synthase, EC 6.3.4.2
   ATP + L-glutamine + UTP + H2O => ADP + CTP + L-glutamate + 2 H+ + phosphate  (system)
   Genes: TD01GL000731
Subsystem: UTP and CTP dephosphorylation II

1. trans-2-hexenal reductase;trans-hexenal reductase;trans-2-hexenal reducatase, EC 1.1.1.2
   NADPH + H+ + (E)-2-hexenal => NADP+ + (E)-2-hexenol  (system)
   Genes: TD01GL000777
   Evidence: PMID 21169366
Subsystem: traumatin and (Z)-3-hexen-1-yl acetate biosynthesis

1. sulfoquinovosidase, EC 3.2.1.199
   1-(6-sulfo-alpha-D-quinovosyl)glycerol + H2O => 6-sulfo-alpha-D-quinovose + glycerol  (system)
   Genes: TD01GL002083
Subsystem: sulfoquinovose degradation I

1. glycerate 2-kinase, EC 2.7.1.165
   ATP + (R)-glycerate => 2-phospho-D-glycerate + ADP + H+  (system)
   Genes: TD01GL001378 or TD01GL003158
Subsystem: 2-O-alpha-mannosyl-D-glycerate degradation

1. thiamine-monophosphate kinase;thiamine monophosphate kinase, EC 2.7.4.16
   ATP + thiamine phosphate => ADP + thiamine diphosphate  (system)
   Genes: TD01GL002570
Subsystem: thiamine salvage I

1. thiamine-monophosphate kinase;thiamine monophosphate kinase, EC 2.7.4.16
   ATP + thiamine phosphate => ADP + thiamine diphosphate  (system)
   Genes: TD01GL002570
Subsystem: thiamine diphosphate biosynthesis I (E. coli)

1. thiamine-monophosphate kinase;thiamine monophosphate kinase, EC 2.7.4.16
   ATP + thiamine phosphate => ADP + thiamine diphosphate  (system)
   Genes: TD01GL002570
Subsystem: thiamine diphosphate biosynthesis II (Bacillus)

1. leucyl-tRNAmdashprotein transferase, EC 2.3.2.6
   Charged-LEU-tRNAs + (2S)-2,6-diammoniohexanoyl => L-leucyl-L-lysyl-Protein + LEU-tRNAs + H+  (system)
   Genes: TD01GL001112
2. leucyl-tRNAmdashprotein transferase, EC 2.3.2.6
   Charged-LEU-tRNAs + (2S)-5-{[amino(iminio)methyl]amino}-2-ammoniopentanoyl => L-leucyl-L-arginyl-Protein + LEU-tRNAs + H+  (system)
   Genes: TD01GL001112
Subsystem: N-end rule pathway I (prokaryotic)

1. RXN-15124
   2-aminoprop-2-enoate => 2-iminopropanoate  (system)
2. 2-iminopropanoate deaminase, EC 3.5.99.10
   2-iminopropanoate + H2O => ammonium + pyruvate  (system)
   Genes: TD01GL003750
Subsystem: felinine and 3-methyl-3-sulfanylbutan-1-ol biosynthesis

1. RXN-15124
   2-aminoprop-2-enoate => 2-iminopropanoate  (system)
2. 2-iminopropanoate deaminase, EC 3.5.99.10
   2-iminopropanoate + H2O => ammonium + pyruvate  (system)
   Genes: TD01GL003750
Subsystem: glutathione-mediated detoxification I

1. RXN-15124
   2-aminoprop-2-enoate => 2-iminopropanoate  (system)
2. 2-iminopropanoate deaminase, EC 3.5.99.10
   2-iminopropanoate + H2O => ammonium + pyruvate  (system)
   Genes: TD01GL003750
Subsystem: D-serine degradation

1. RXN-15124
   2-aminoprop-2-enoate => 2-iminopropanoate  (system)
2. 2-iminopropanoate deaminase, EC 3.5.99.10
   2-iminopropanoate + H2O => ammonium + pyruvate  (system)
   Genes: TD01GL003750
Subsystem: L-tryptophan degradation II (via pyruvate)

1. RXN-15124
   2-aminoprop-2-enoate => 2-iminopropanoate  (system)
2. 2-iminopropanoate deaminase, EC 3.5.99.10
   2-iminopropanoate + H2O => ammonium + pyruvate  (system)
   Genes: TD01GL003750
Subsystem: L-cysteine degradation II

1. RXN-15124
   2-aminoprop-2-enoate => 2-iminopropanoate  (system)
2. 2-iminopropanoate deaminase, EC 3.5.99.10
   2-iminopropanoate + H2O => ammonium + pyruvate  (system)
   Genes: TD01GL003750
Subsystem: L-serine degradation

1. acylating aldehyde dehydrogenase;acetaldehyde dehydrogenase;acetaldehyde dehydrogenase (acetylating);acetaldehyde dehydrogenase (acylating), EC 1.2.1.10
   acetaldehyde + CoA + NAD+ <=> acetyl-CoA + NADH + H+  (system)
   Genes: TD01GL000435
Subsystem: sulfoacetaldehyde degradation IV

1. deoxyribose-phosphate aldolase, EC 4.1.2.4
   DEOXY-RIBOSE-5P <=> acetaldehyde + D-glyceraldehyde 3-phosphate  (system)
   Genes: TD01GL000926
2. acylating aldehyde dehydrogenase;acetaldehyde dehydrogenase;acetaldehyde dehydrogenase (acetylating);acetaldehyde dehydrogenase (acylating), EC 1.2.1.10
   acetaldehyde + CoA + NAD+ <=> acetyl-CoA + NADH + H+  (system)
   Genes: TD01GL000435
Subsystem: 2-deoxy-D-ribose degradation I

1. acylating aldehyde dehydrogenase;acetaldehyde dehydrogenase;acetaldehyde dehydrogenase (acetylating);acetaldehyde dehydrogenase (acylating), EC 1.2.1.10
   acetaldehyde + CoA + NAD+ <=> acetyl-CoA + NADH + H+  (system)
   Genes: TD01GL000435
Subsystem: triethylamine degradation

1. choline dehydrogenase;choline monooxygenase, EC 1.1.99.1
   an oxidized electron carrier + choline <=> betaine aldehyde + A(H2)  (system)
   Genes: TD01GL002123
2. betaine aldehyde dehydrogenase, EC 1.2.1.8
   betaine aldehyde + NAD+ + H2O <=> glycine betaine + NADH + 2 H+  (system)
   Genes: TD01GL002122 or TD01GL003288
Subsystem: choline degradation I

1. choline dehydrogenase;choline monooxygenase, EC 1.1.99.1
   an oxidized electron carrier + choline <=> betaine aldehyde + A(H2)  (system)
   Genes: TD01GL002123
2. betaine aldehyde dehydrogenase, EC 1.2.1.8
   betaine aldehyde + NAD+ + H2O <=> glycine betaine + NADH + 2 H+  (system)
   Genes: TD01GL002122 or TD01GL003288
Subsystem: glycine betaine biosynthesis I (Gram-negative bacteria)

1. sulfate adenylyltransferase;ATP sulfurylase, EC 2.7.7.4
   ATP + H+ + sulfate <=> adenosine 5'-phosphosulfate + diphosphate  (system)
   Genes: TD01GL002415 or TD01GL002416 or TD01GL002496 or TD01GL002497
Subsystem: dissimilatory sulfate reduction II (to thiosulfate)

1. sulfate adenylyltransferase;ATP sulfurylase, EC 2.7.7.4
   ATP + H+ + sulfate <=> adenosine 5'-phosphosulfate + diphosphate  (system)
   Genes: TD01GL002415 or TD01GL002416 or TD01GL002496 or TD01GL002497
Subsystem: dissimilatory sulfate reduction I (to hydrogen sufide))

1. sulfate adenylyltransferase;ATP sulfurylase, EC 2.7.7.4
   ATP + H+ + sulfate <=> adenosine 5'-phosphosulfate + diphosphate  (system)
   Genes: TD01GL002415 or TD01GL002416 or TD01GL002496 or TD01GL002497
2. assimilatory sulfite reductase (NADPH), EC 1.8.1.2
   3 NADPH + 5 H+ + sulfite => hydrogen sulfide + 3 NADP+ + 3 H2O  (system)
   Genes: TD01GL001837
Subsystem: assimilatory sulfate reduction III

1. sulfate adenylyltransferase;ATP sulfurylase, EC 2.7.7.4
   ATP + H+ + sulfate <=> adenosine 5'-phosphosulfate + diphosphate  (system)
   Genes: TD01GL002415 or TD01GL002416 or TD01GL002496 or TD01GL002497
2. assimilatory sulfite reductase (ferredoxin);octaheme sulfite reductase;hydrogen sulfide:ferredoxin oxidoreductase;dissimilatory sulfite reductase, EC 1.8.7.1
   8 H+ + 6 Reduced-ferredoxins + sulfite => hydrogen sulfide + 6 Oxidized-ferredoxins + 3 H2O  (system)
   Genes: TD01GL001837
Subsystem: assimilatory sulfate reduction II

1. sulfate adenylyltransferase;ATP sulfurylase, EC 2.7.7.4
   ATP + H+ + sulfate <=> adenosine 5'-phosphosulfate + diphosphate  (system)
   Genes: TD01GL002415 or TD01GL002416 or TD01GL002496 or TD01GL002497
2. adenylyl-sulfate kinase;APS kinase;adenylylsulfate kinase, EC 2.7.1.25
   adenosine 5'-phosphosulfate + ATP => ADP + 3'-phosphoadenylyl-sulfate + H+  (system)
   Genes: TD01GL002496 or TD01GL002415
Subsystem: sulfate activation for sulfonation

1. sulfate adenylyltransferase;ATP sulfurylase, EC 2.7.7.4
   ATP + H+ + sulfate <=> adenosine 5'-phosphosulfate + diphosphate  (system)
   Genes: TD01GL002415 or TD01GL002416 or TD01GL002496 or TD01GL002497
Subsystem: sulfite oxidation III

1. NADHX epimerase, EC 5.1.99.6
   (R)-NADHX => (S)-NADHX  (system)
   Genes: TD01GL002381
   Evidence: PMID 21994945
Subsystem: NADH repair

1. superoxide dismutase, EC 1.15.1.1
   2 H+ + 2 superoxide => hydrogen peroxide + oxygen  (system)
   Genes: TD01GL000604 or TD01GL002253
Subsystem: ethylene biosynthesis III (microbes)

1. superoxide dismutase, EC 1.15.1.1
   2 H+ + 2 superoxide => hydrogen peroxide + oxygen  (system)
   Genes: TD01GL000604 or TD01GL002253
2. catalase, EC 1.11.1.6, 1.11.1.21
   2 hydrogen peroxide => oxygen + 2 H2O  (system)
   Genes: TD01GL001045 or TD01GL003441
Subsystem: superoxide radicals degradation

1. 2-keto-3-deoxygluconate 6-phosphate aldolase;2-dehydro-3-deoxy-D-gluconate-6-phosphate aldolase;2-dehydro-3-deoxy-phosphogluconate aldolase;2-dehydro-3-deoxy-D-gluconate-6-phosphate D-glyceraldehyde-3-phosphate-lyase (pyruvate-forming), EC 4.1.2.55, 4.1.2.14
   2-dehydro-3-deoxy-D-gluconate 6-phosphate => D-glyceraldehyde 3-phosphate + pyruvate  (system)
   Genes: TD01GL001439
2. 2-keto-3-deoxy-D-gluconate dehydrogenase;2,5-didehydro-3-deoxy-L-galactonate 5-reductase;2-dehydro-3-deoxy-D-gluconate 5-dehydrogenase, EC 1.1.1.127
   2-dehydro-3-deoxy-D-gluconate + NAD+ <=> 3-deoxy-D-glycero-2,5-hexodiulosonate + NADH + H+  (system)
   Genes: TD01GL000777
Subsystem: 3,6-anhydro-alpha-L-galactopyranose degradation

1. 2-keto-3-deoxygluconate 6-phosphate aldolase;2-dehydro-3-deoxy-D-gluconate-6-phosphate aldolase;2-dehydro-3-deoxy-phosphogluconate aldolase;2-dehydro-3-deoxy-D-gluconate-6-phosphate D-glyceraldehyde-3-phosphate-lyase (pyruvate-forming), EC 4.1.2.55, 4.1.2.14
   2-dehydro-3-deoxy-D-gluconate 6-phosphate => D-glyceraldehyde 3-phosphate + pyruvate  (system)
   Genes: TD01GL001439
Subsystem: D-galacturonate degradation I

1. 2-keto-3-deoxygluconate 6-phosphate aldolase;2-dehydro-3-deoxy-D-gluconate-6-phosphate aldolase;2-dehydro-3-deoxy-phosphogluconate aldolase;2-dehydro-3-deoxy-D-gluconate-6-phosphate D-glyceraldehyde-3-phosphate-lyase (pyruvate-forming), EC 4.1.2.55, 4.1.2.14
   2-dehydro-3-deoxy-D-gluconate 6-phosphate => D-glyceraldehyde 3-phosphate + pyruvate  (system)
   Genes: TD01GL001439
2. 2-keto-3-deoxy-D-gluconate dehydrogenase;2,5-didehydro-3-deoxy-L-galactonate 5-reductase;2-dehydro-3-deoxy-D-gluconate 5-dehydrogenase, EC 1.1.1.127
   2-dehydro-3-deoxy-D-gluconate + NAD+ <=> 3-deoxy-D-glycero-2,5-hexodiulosonate + NADH + H+  (system)
   Genes: TD01GL000777
Subsystem: 4-deoxy-L-threo-hex-4-enopyranuronate degradation

1. 2-keto-3-deoxygluconate 6-phosphate aldolase;2-dehydro-3-deoxy-D-gluconate-6-phosphate aldolase;2-dehydro-3-deoxy-phosphogluconate aldolase;2-dehydro-3-deoxy-D-gluconate-6-phosphate D-glyceraldehyde-3-phosphate-lyase (pyruvate-forming), EC 4.1.2.55, 4.1.2.14
   2-dehydro-3-deoxy-D-gluconate 6-phosphate => D-glyceraldehyde 3-phosphate + pyruvate  (system)
   Genes: TD01GL001439
2. D-mannonate dehydrogenase;D-mannonate oxidoreductase, EC 1.1.1.57
   D-mannonate + NAD+ <=> (2S,3S,4S)-2,3,4,6-tetrahydroxy-5-oxohexanoate + NADH + H+  (system)
   Genes: TD01GL001033
Subsystem: D-fructuronate degradation

1. phosphogluconate dehydratase, EC 4.2.1.12
   D-gluconate 6-phosphate => 2-dehydro-3-deoxy-D-gluconate 6-phosphate + H2O  (system)
   Genes: TD01GL001444
2. 2-keto-3-deoxygluconate 6-phosphate aldolase;2-dehydro-3-deoxy-D-gluconate-6-phosphate aldolase;2-dehydro-3-deoxy-phosphogluconate aldolase;2-dehydro-3-deoxy-D-gluconate-6-phosphate D-glyceraldehyde-3-phosphate-lyase (pyruvate-forming), EC 4.1.2.55, 4.1.2.14
   2-dehydro-3-deoxy-D-gluconate 6-phosphate => D-glyceraldehyde 3-phosphate + pyruvate  (system)
   Genes: TD01GL001439
Subsystem: Entner-Doudoroff shunt

1. 2-keto-3-deoxygluconate 6-phosphate aldolase;2-dehydro-3-deoxy-D-gluconate-6-phosphate aldolase;2-dehydro-3-deoxy-phosphogluconate aldolase;2-dehydro-3-deoxy-D-gluconate-6-phosphate D-glyceraldehyde-3-phosphate-lyase (pyruvate-forming), EC 4.1.2.55, 4.1.2.14
   2-dehydro-3-deoxy-D-gluconate 6-phosphate => D-glyceraldehyde 3-phosphate + pyruvate  (system)
   Genes: TD01GL001439
Subsystem: D-glucosaminate degradation

1. 4-amino-4-deoxychorismate synthase;aminodeoxychorismate synthase, EC 2.6.1.85
   chorismate + L-glutamine <=> 4-amino-4-deoxychorismate + L-glutamate  (system)
   Genes: TD01GL001246
Subsystem: chloramphenicol biosynthesis

1. 4-amino-4-deoxychorismate synthase;aminodeoxychorismate synthase, EC 2.6.1.85
   chorismate + L-glutamine <=> 4-amino-4-deoxychorismate + L-glutamate  (system)
   Genes: TD01GL001246
2. 4-amino-4-deoxychorismate lyase;aminodeoxychorismate lyase, EC 4.1.3.38
   4-amino-4-deoxychorismate => 4-aminobenzoate + H+ + pyruvate  (system)
   Genes: TD01GL002264
Subsystem: 4-aminobenzoate biosynthesis

1. methylthioribose-1-phosphate isomerase;5-methylthioribose-1-phosphate isomerase, EC 5.3.1.23
   S-methyl-5-thio-alpha-D-ribose 1-phosphate => 5-(methylsulfanyl)-ribulose 1-phosphate  (system)
   Genes: TD01GL003302
Subsystem: S-methyl-5-thio-alpha-D-ribose 1-phosphate degradation II

1. L-isoleucine:2-oxoglutarate aminotransferase;branched-chain-amino-acid aminotransferase;isoleucine transaminase, EC 2.6.1.42
   2-oxoglutarate + L-isoleucine <=> (S)-3-methyl-2-oxopentanoate + L-glutamate  (system)
   Genes: TD01GL000683
Subsystem: L-isoleucine biosynthesis V

1. L-isoleucine:2-oxoglutarate aminotransferase;branched-chain-amino-acid aminotransferase;isoleucine transaminase, EC 2.6.1.42
   2-oxoglutarate + L-isoleucine <=> (S)-3-methyl-2-oxopentanoate + L-glutamate  (system)
   Genes: TD01GL000683
Subsystem: L-isoleucine degradation II

1. S-sulfanylglutathione dioxygenase
   S-sulfanylglutathione + oxygen => S-sulfinatoglutathione + H+  (system)
   Genes: TD01GL002586
Subsystem: sulfide oxidation III (to sulfite)